One subsystem of AGORA2 Staphylococcus aureus subsp aureus ATCC BAA 39, a genome-scale metabolic model of Staphylococcus aureus subsp aureus ATCC BAA 39, version 2.01: 3 reactions and 3 genes.

reaction | equation | compartment | EC | gene rule | PMID
ATP:(R)-Glycerate 3-Phosphotransferase Ec:2.7.1.31 | ATP + D-glycerate => 3-Phospho-D-glycerate + ADP + proton | cytosol | 2.7.1.31 | HMPREF0783_RS06565 or HMPREF0783_RS16465 | -
Isocitrate:NADP+ Oxidoreductase (Decarboxylating) Ec:1.1.1.42 | Isocitrate + Nicotinamide adenine dinucleotide phosphate <=> oxalatosuccinate(3-) + proton + Nicotinamide adenine dinucleotide phosphate - reduced | cytosol | 1.1.1.42 | HMPREF0783_RS11825 | -
Oxalosuccinate:NADP+ Oxidoreductase (Decarboxylating) Ec:1.1.1.42 | oxalatosuccinate(3-) + proton => 2-Oxoglutarate + Carbon dioxide | cytosol | 1.1.1.42 | HMPREF0783_RS11825 | -

Genes: HMPREF0783_RS11825, HMPREF0783_RS06565, HMPREF0783_RS16465

Subsystem: Unassigned